Path2Models BMID000000142077: Novobiocin biosynthesis
Organism: Clostridium saccharoperbutylacetonicum N1-4(HMT)
2 reactions and 6 genes.
The model assigns no subsystems; reactions are grouped by the KEGG pathway of their KEGG reaction, so a group may be only a fragment of its pathway. Arrows are two-way because the pipeline did not curate directions.

1. L-tyrosine:2-oxoglutarate aminotransferase (MNXR32524_i), EC 2.6.1.1, 2.6.1.5, 2.6.1.57, 2.6.1.9
   2-oxoglutarate + L-tyrosine zwitterion ⇌ 3-(4-hydroxyphenyl)pyruvate + L-glutamate  (intracellular)
   Genes: Cspa_c35220 or Cspa_c45970 or Cspa_c14220 or Cspa_c15350 or Cspa_c33730

2. Prephenate:NAD+ oxidoreductase(decarboxylating) (MNXR4402_i), EC 1.3.1.12, 1.3.1.43, 1.3.1.52
   prephenate + NAD(+) ⇌ NADH(2-) + CO(2) + 3-(4-hydroxyphenyl)pyruvate  (intracellular)
   Genes: Cspa_c53020